A KEGG organism pathway
Organism: Aeromonas veronii TH0426 (Prokaryotes > Bacteria > other Gammaproteobacteria > Aeromonas)
Genes are placed on KEGG's reference pathway by orthology. The organism may not use every step.

[Reaction sequence 1]
1. Phosphoenolpyruvate + D-Erythrose 4-phosphate => 2-Dehydro-3-deoxy-D-arabino-heptonate 7-phosphate. Phosphoenolpyruvate + D-Erythrose 4-phosphate + H2O <=> 2-Dehydro-3-deoxy-D-arabino-heptonate 7-phosphate + Orthophosphate (R01826, EC 2.5.1.54). Catalysed by 3-deoxy-7-phosphoheptulonate synthase: AMS64_11015, AMS64_12700, AMS64_15280, AMS64_15965.
2. 2-Dehydro-3-deoxy-D-arabino-heptonate 7-phosphate => 3-Dehydroquinate. 2-Dehydro-3-deoxy-D-arabino-heptonate 7-phosphate <=> 3-Dehydroquinate + Orthophosphate (R03083, EC 4.2.3.4). Catalysed by 3-dehydroquinate synthase: AMS64_06600.
3. 3-Dehydroquinate <=> 3-Dehydroshikimate. 3-Dehydroquinate <=> 3-Dehydroshikimate + H2O (R03084, EC 4.2.1.10). Catalysed by 3-dehydroquinate dehydratase II: AMS64_18995.
4. 3-Dehydroshikimate <=> Shikimate. Shikimate + NADP+ <=> 3-Dehydroshikimate + NADPH + H+ (R02413, EC 1.1.1.25). Catalysed by shikimate dehydrogenase: AMS64_22305.
5. Shikimate => Shikimate 3-phosphate. ATP + Shikimate <=> ADP + Shikimate 3-phosphate (R02412, EC 2.7.1.71). Catalysed by shikimate kinase: aroK (AMS64_06595).
6. Shikimate 3-phosphate <=> 5-O-(1-Carboxyvinyl)-3-phosphoshikimate. Phosphoenolpyruvate + Shikimate 3-phosphate <=> Orthophosphate + 5-O-(1-Carboxyvinyl)-3-phosphoshikimate (R03460, EC 2.5.1.19). Catalysed by 3-phosphoshikimate 1-carboxyvinyltransferase: AMS64_11020.
7. 5-O-(1-Carboxyvinyl)-3-phosphoshikimate => Chorismate. 5-O-(1-Carboxyvinyl)-3-phosphoshikimate <=> Chorismate + Orthophosphate (R01714, EC 4.2.3.5). Catalysed by chorismate synthase: AMS64_09910.

[Reaction sequence 2]
1. Chorismate => Anthranilate. Chorismate + Ammonia <=> Anthranilate + Pyruvate + H2O (R00985, EC 4.1.3.27). Catalysed by anthranilate synthase component I: AMS64_16875; anthranilate synthase component II: AMS64_16880. Alternatively: Chorismate + L-Glutamine <=> Anthranilate + Pyruvate + L-Glutamate (R00986, EC 4.1.3.27). Catalysed by anthranilate synthase component I: AMS64_16875; anthranilate synthase component II: AMS64_16880.
2. Anthranilate <=> N-(5-Phospho-D-ribosyl)anthranilate. N-(5-Phospho-D-ribosyl)anthranilate + Diphosphate <=> Anthranilate + 5-Phospho-alpha-D-ribose 1-diphosphate (R01073, EC 2.4.2.18). Catalysed by anthranilate phosphoribosyltransferase: AMS64_16885.
3. N-(5-Phospho-D-ribosyl)anthranilate <=> 1-(2-Carboxyphenylamino)-1-deoxy-D-ribulose 5-phosphate (R03509, EC 5.3.1.24). Catalysed by indole-3-glycerol phosphate synthase / phosphoribosylanthranilate isomerase: AMS64_16890.
4. 1-(2-Carboxyphenylamino)-1-deoxy-D-ribulose 5-phosphate <=> Indoleglycerol phosphate. 1-(2-Carboxyphenylamino)-1-deoxy-D-ribulose 5-phosphate <=> Indoleglycerol phosphate + CO2 + H2O (R03508, EC 4.1.1.48). Catalysed by indole-3-glycerol phosphate synthase / phosphoribosylanthranilate isomerase: AMS64_16890.
5. Indoleglycerol phosphate <=> L-Tryptophan. L-Serine + Indoleglycerol phosphate <=> L-Tryptophan + D-Glyceraldehyde 3-phosphate + H2O (R02722, EC 4.2.1.20). Catalysed by tryptophan synthase alpha chain: AMS64_16900; tryptophan synthase beta chain: AMS64_16895.

[Reaction sequence 3]
1. Chorismate <=> Prephenate (R01715, EC 5.4.99.5). Catalysed by chorismate mutase / prephenate dehydratase: pheA (AMS64_18365); chorismate mutase / prephenate dehydrogenase: tyrA (AMS64_15285).
2. Prephenate => Phenylpyruvate. Prephenate <=> Phenylpyruvate + H2O + CO2 (R01373, EC 4.2.1.51). Catalysed by chorismate mutase / prephenate dehydratase: pheA.
3. Phenylpyruvate <=> L-Phenylalanine. L-Phenylalanine + 2-Oxoglutarate <=> Phenylpyruvate + L-Glutamate (R00694, EC 2.6.1.1, 2.6.1.57, 2.6.1.9). Catalysed by aspartate aminotransferase: AMS64_12375; histidinol-phosphate aminotransferase: AMS64_09100; aromatic-amino-acid transaminase: AMS64_20525.

[Reaction sequence 4]
1. Chorismate <=> Prephenate. Reaction R01715 (pheA, tyrA), as in step 1 of reaction sequence 3.
2. Prephenate <=> 3-(4-Hydroxyphenyl)pyruvate. Prephenate + NAD+ <=> 3-(4-Hydroxyphenyl)pyruvate + CO2 + NADH + H+ (R01728, EC 1.3.1.12). Catalysed by chorismate mutase / prephenate dehydrogenase: tyrA.
3. 3-(4-Hydroxyphenyl)pyruvate <=> L-Tyrosine. L-Tyrosine + 2-Oxoglutarate <=> 3-(4-Hydroxyphenyl)pyruvate + L-Glutamate (R00734, EC 2.6.1.1, 2.6.1.57, 2.6.1.9). Catalysed by aspartate aminotransferase: AMS64_12375; histidinol-phosphate aminotransferase: AMS64_09100; aromatic-amino-acid transaminase: AMS64_20525.

[Further reactions]
  Prephenate => L-Arogenate. Oxaloacetate + L-Arogenate <=> L-Aspartate + Prephenate (R01731, EC 2.6.1.57). Catalysed by aromatic-amino-acid transaminase: AMS64_20525.
  L-Arogenate => L-Phenylalanine. L-Arogenate <=> L-Phenylalanine + H2O + CO2 (R00691, EC 4.2.1.51). Catalysed by chorismate mutase / prephenate dehydratase: pheA.
  Indoleglycerol phosphate <=> Indole. Indoleglycerol phosphate <=> Indole + D-Glyceraldehyde 3-phosphate (R02340, EC 4.2.1.20). Catalysed by tryptophan synthase alpha chain: AMS64_16900; tryptophan synthase beta chain: AMS64_16895.
  Indole => L-Tryptophan. L-Serine + Indole <=> L-Tryptophan + H2O (R00674, EC 4.2.1.20). Catalysed by tryptophan synthase alpha chain: AMS64_16900; tryptophan synthase beta chain: AMS64_16895.
  L-Phenylalanine => L-Tyrosine. Tetrahydrobiopterin + L-Phenylalanine + Oxygen <=> Dihydrobiopterin + L-Tyrosine + H2O (R01795, EC 1.14.16.1). Catalysed by phenylalanine-4-hydroxylase: phhA (AMS64_08000).

Name of this pathway: Phenylalanine, tyrosine and tryptophan biosynthesis - Aeromonas veronii TH0426
KEGG pathway avo00400
Class: Metabolism > Amino acid metabolism

[Modules complete in this genome]
  Shikimate pathway, phosphoenolpyruvate + erythrose-4P => chorismate (M00022)
  Tryptophan biosynthesis, chorismate => tryptophan (M00023)
  Phenylalanine biosynthesis, chorismate => phenylpyruvate => phenylalanine (M00024)
  Tyrosine biosynthesis, chorismate => HPP => tyrosine (M00025)
